Cardiolipin Biosynthesis CL(a-13:0/a-13:0/i-20:0/i-24:0)[rac] (SMP0408130)

Organism: Mus musculus
Category: Metabolite Pathway / Metabolic

Description
Cardiolipin (CL) is an important component of the inner mitochondrial membrane where it constitutes about 20% of the total lipid composition. It is essential for the optimal function of numerous enzymes that are involved in mitochondrial energy metabolism (Wikipedia). Cardiolipin biosynthesis occurs mainly in the mitochondria, but there also exists an alternative synthesis route for CDP-diacylglycerol that takes place in the endoplasmic reticulum. This second route may supplement this pathway. All membrane-localized enzymes are coloured dark green in the image. First, dihydroxyacetone phosphate (or glycerone phosphate) from glycolysis is used by the cytosolic enzyme glycerol-3-phosphate dehydrogenase [NAD(+)] to synthesize sn-glycerol 3-phosphate. Second, the mitochondrial outer membrane enzyme glycerol-3-phosphate acyltransferase esterifies an acyl-group to the sn-1 position of sn-glycerol 3-phosphate to form 1-acyl-sn-glycerol 3-phosphate (lysophosphatidic acid or LPA). Third, the enzyme 1-acyl-sn-glycerol-3-phosphate acyltransferase converts LPA into phosphatidic acid (PA or 1,2-diacyl-sn-glycerol 3-phosphate) by esterifying an acyl-group to the sn-2 position of the glycerol backbone. PA is then transferred to the inner mitochondrial membrane to continue cardiolipin synthesis. Fourth, magnesium-dependent phosphatidate cytidylyltransferase catalyzes the conversion of PA into CDP-diacylglycerol. Fifth, CDP-diacylglycerol--glycerol-3-phosphate 3-phosphatidyltransferase synthesizes phosphatidylglycerophosphate (PGP). Sixth, phosphatidylglycerophosphatase and protein-tyrosine phosphatase dephosphorylates PGP to form phosphatidylglycerol (PG). Last, cardiolipin synthase catalyzes the synthesis of cardiolipin by transferring a phosphatidyl group from a second CDP-diacylglycerol to PG. It requires a divalent metal cation cofactor.

Reactions among these elements
1. Dihydroxyacetone phosphate + NADH => Glycerol 3-phosphate + NAD; enzyme: Glycerol-3-phosphate dehydrogenase [NAD(+)], cytoplasmic (Gpd1)
2. Anteisotridecanoyl-CoA + Glycerol 3-phosphate => Coenzyme A + LysoPA(a-13:0/0:0); enzyme: Glycerol-3-phosphate acyltransferase
3. LysoPA(a-13:0/0:0) + Anteisotridecanoyl-CoA => PA(a-13:0/a-13:0) + Coenzyme A; enzyme: 1-Acyl-sn-glycerol-3-phosphate acyltransferase epsilon
4. Cytidine triphosphate + PA(a-13:0/a-13:0) => Pyrophosphate + CDP-DG(a-13:0/a-13:0); enzyme: Phosphatidate cytidylyltransferase 2
5. CDP-DG(a-13:0/a-13:0) + Glycerol 3-phosphate => PGP(a-13:0/a-13:0) + Cytidine monophosphate; enzyme: CDP-diacylglycerol--glycerol-3-phosphate 3-phosphatidyltransferase, mitochondrial

Proteins
Glycerol-3-phosphate dehydrogenase [NAD(+)], cytoplasmic (Gpd1, P13707); Glycerol-3-phosphate dehydrogenase [NAD(+)], cytoplasmic (Gpd1, Q5DTS5); 1-Acyl-sn-glycerol-3-phosphate acyltransferase epsilon (Agpat5, Q9D1E8); 1-acyl-sn-glycerol-3-phosphate acyltransferase epsilon (Agpat5, Q8CGN6); Phosphatidate cytidylyltransferase 2 (Cds2, Q99L43); Phosphatidate cytidylyltransferase 2 (Cds2, Q6NSU1); CDP-diacylglycerol--glycerol-3-phosphate 3-phosphatidyltransferase, mitochondrial (Pgs1, Q8BHF7); CDP-diacylglycerol--glycerol-3-phosphate 3-phosphatidyltransferase, mitochondrial (Pgs1, Q8R4R7); Phosphatidylglycerophosphatase and protein-tyrosine phosphatase 1 (Ptpmt1, Q66GT5); Phosphatidylglycerophosphatase and protein-tyrosine phosphatase 1 (Ptpmt1, Q9D622); Glycerol-3-phosphate acyltransferase; Cardiolipin synthase

Genes in the diagram
Gpam, Crls1

Metabolites
Anteisotridecanoyl-CoA; CDP-DG(a-13:0/a-13:0); CDP-DG(i-20:0/i-24:0); Coenzyme A; Cytidine monophosphate; Cytidine triphosphate; Dihydroxyacetone phosphate; Glycerol 3-phosphate; Hydrogen Ion; LysoPA(a-13:0/0:0); NAD; NADH; PA(a-13:0/a-13:0); PG(16:0/16:0); PGP(a-13:0/a-13:0); Phosphate; Pyrophosphate; Water

References
PMID 3027100, PMID 3755721, PMID 3015943, PMID 1721057, PMID 16682971, PMID 16141072